LNT-DEGRADATION in an organism or community that the file does not name
Subsystem of GCA_029023865.1 (dienerlab/2026_strain_course), a genome-scale metabolic model of an organism or community that the file does not name. It holds 13 reactions and 10 genes.

1. ATP phosphohydrolase (disaccharide-importing) (rxn05598_c0), EC 7.5.2.2
   H2O [cytosol] + ATP [cytosol] + LACT [extracellular space] → Phosphate [cytosol] + H+ [cytosol] + ADP [cytosol] + LACT [cytosol]
   Genes: CP118969_1_1165 or CP118969_1_423

2. Lactose galactohydrolase (rxn00816_c0), EC 3.2.1.108
   H2O + LACT → D-Glucose + Galactose  (cytosol)
   Genes: CP118969_1_1710 or CP118969_1_181 or CP118969_1_2191 or CP118969_1_419 or CP118969_1_750 or CP118969_1_945 or CP118969_1_975 or CP118970_1_12

3. Lactose galactohydrolase (rxn15230_c0), EC 3.2.1.108
   H2O + LACT → Galactose + ALPHA-D-GLUCOSE  (cytosol)
   Genes: CP118969_1_1710 or CP118969_1_181 or CP118969_1_2191 or CP118969_1_419 or CP118969_1_750 or CP118969_1_945 or CP118969_1_975 or CP118970_1_12

4. Lactose galactohydrolase (rxn15582_c0), EC 3.2.1.108
   H2O + LACT → beta D-Galactose + ALPHA-D-GLUCOSE  (cytosol)
   Genes: CP118969_1_2191

5. Lactase (rxn15588_c0), EC 3.2.1.108
   H2O + LACT → beta-D-Glucose + beta D-Galactose  (cytosol)
   Genes: CP118969_1_2191

6. ATP phosphohydrolase (disaccharide-importing) (rxn05608_c0), EC 7.5.2.1
   H2O [cytosol] + ATP [cytosol] + Amylotriose [extracellular space] → Phosphate [cytosol] + H+ [cytosol] + ADP [cytosol] + Amylotriose [cytosol]
   Genes: CP118969_1_1165 or CP118969_1_423

7. ATP phosphohydrolase (disaccharide-importing) (rxn10833_c0), EC 7.5.2.2
   H2O [cytosol] + ATP [cytosol] + Maltoheptaose [extracellular space] → Phosphate [cytosol] + H+ [cytosol] + ADP [cytosol] + Maltoheptaose [cytosol]
   Genes: CP118969_1_1165 or CP118969_1_423

8. ATP phosphohydrolase (disaccharide-importing) (rxn10839_c0), EC 3.6.3.18
   H2O [cytosol] + ATP [cytosol] + TRHL [extracellular space] → Phosphate [cytosol] + H+ [cytosol] + ADP [cytosol] + TRHL [cytosol]
   Genes: CP118969_1_1165 or CP118969_1_423

9. ATP phosphohydrolase (disaccharide-importing) (rxn18552_c0), EC 3.6.3.18
   H2O [cytosol] + ATP [cytosol] + Stachyose [extracellular space] → Phosphate [cytosol] + H+ [cytosol] + ADP [cytosol] + Stachyose [cytosol]
   Genes: CP118969_1_1165 or CP118969_1_423

10. ATP phosphohydrolase (lbeta-lactose importing) (rxn90005_c0), EC 7.5.2.2
   H2O [cytosol] + ATP [cytosol] + beta-Lactose [extracellular space] → Phosphate [cytosol] + H+ [cytosol] + ADP [cytosol] + beta-Lactose [cytosol]
   Genes: CP118969_1_1165 or CP118969_1_423

11. Lactose galactohydrolase (rxn15136_c0), EC 3.2.1.108
   H2O + beta-Lactose → beta-D-Glucose + beta D-Galactose  (cytosol)
   Genes: CP118969_1_2191

12. Lactose galactohydrolase (rxn35560_c0), EC 3.2.1.108
   H2O + beta-Lactose → D-Glucose + Galactose  (cytosol)
   Genes: CP118969_1_2191

13. Lacto-N-biose ABC transporter (rxn90009_c0), EC 7.5.2.2
   H2O [cytosol] + ATP [cytosol] + Lacto-N-biose [extracellular space] → Phosphate [cytosol] + H+ [cytosol] + ADP [cytosol] + Lacto-N-biose [cytosol]
   Genes: CP118969_1_1165 or CP118969_1_423

Genes: CP118969_1_1710, CP118969_1_181, CP118969_1_2191, CP118969_1_419, CP118969_1_750, CP118969_1_945, CP118969_1_975, CP118970_1_12, CP118969_1_1165, CP118969_1_423